Drug metabolism in Escherichia coli 2770900
Subsystem of AGORA2 Escherichia coli 2770900, a genome-scale metabolic model of Escherichia coli 2770900, version 2.01. It holds 185 reactions and 4 genes.

- 1-hydroxy S-ibuprofen-glucuronide + H2O => 1-hydroxy S-ibuprofen + D-glucuronate + H+ in the cytosol. 1-hydroxy S-ibuprofen beta-glucuronidase, encoded by 1116014.3.1762_56.peg.
- 1-OH-midazolam-glucuronide + H2O => 1-OH-midazolam + D-glucuronate in the cytosol. 1-OH-midazolam-glucuronide beta-glucuronidase, encoded by 1116014.3.1762_56.peg.
- 2-hydroxy-atorvastatin-acyl-glucuronide + H2O => 2-hydroxy-atorvastatin-acid / ortho-hydroxy-atorvastatin acid + D-glucuronate + H+ in the cytosol. 2-hydroxy-atorvastatin-acyl-glucuronide beta-glucuronidase, encoded by 1116014.3.1762_56.peg.
- 2-hydroxy-atorvastatin-lactone-glucuronide + H2O => 2-hydroxy-atorvastatin-lactone / ortho-hydroxy-atorvastatin lactone + D-glucuronate in the cytosol. 2-hydroxy-atorvastatin-lactone-glucuronide beta-glucuronidase, encoded by 1116014.3.1762_56.peg.
- 2-hydroxy S-ibuprofen-glucuronide + H2O => 2-hydroxy-S-ibuprofen + D-glucuronate + H+ in the cytosol. 2-hydroxy-S-ibuprofen beta-glucuronidase, encoded by 1116014.3.1762_56.peg.
- 2-Hydroxy Carbamazepine Glucuronide + H2O => 2-Hydroxycarbamazepine + D-glucuronate in the cytosol. 2-Hydroxy Carbamazepine Glucuronide beta-glucuronidase, encoded by 1116014.3.1762_56.peg.
- 2-Hydroxymetronidazole Glucuronide + H2O => 2-Hydroxymetronidazole + D-glucuronate in the cytosol. 2-Hydroxymetronidazole Glucuronide beta-glucuronidase, encoded by 1116014.3.1762_56.peg.
- 3-hydroxy S-ibuprofen-glucuronide + H2O => 3-hydroxy S-ibuprofen + D-glucuronate + H+ in the cytosol. 3-hydroxy S-ibuprofen beta-glucuronidase, encoded by 1116014.3.1762_56.peg.
- 3-Hydroxy Carbamazepine Glucuronide + H2O => 3-Hydroxycarbamazepine + D-glucuronate in the cytosol. 3-Hydroxy Carbamazepine Glucuronide beta-glucuronidase, encoded by 1116014.3.1762_56.peg.
- 3-Hydroxydesloratadine Glucuronide + H2O => 3-Hydroxydesloratadine + D-glucuronate in the cytosol. 3-Hydroxydesloratadine Glucuronide beta-glucuronidase, encoded by 1116014.3.1762_56.peg.
- 3-Hydroxy N-Desethylamiodarone Glucuronide (3-Hydroxy_MDEA_Glc) (M15) + H2O => 3-Hydroxy N-Desethylamiodarone (3-Hydroxy_MDEA) (M8) + D-glucuronate in the cytosol. 3-Hydroxy N-Desethylamiodarone Glucuronide (3-Hydroxy_MDEA_Glc) (M15) beta-glucuronidase, encoded by 1116014.3.1762_56.peg.
- 3-Hydroxymorphinan O-Glucuronide + H2O => 3-Hydroxymorphinan + D-glucuronate in the cytosol. 3-Hydroxymorphinan O-Glucuronide beta-glucuronidase, encoded by 1116014.3.1762_56.peg.
- 4-Dehydroxytempol 1-O-Glucuronide + H2O => 4-Dehydroxytempol + D-glucuronate + H+ in the cytosol. 4-Dehydroxytempol 1-O-Glucuronide beta-glucuronidase, encoded by 1116014.3.1762_56.peg.
- 4-OH-midazolam-glucuronide + H2O => 4-OH-midazolam + D-glucuronate in the cytosol. 4-OH-midazolam-glucuronide beta-glucuronidase, encoded by 1116014.3.1762_56.peg.
- 4-Hydroxydiclofenac Glucuronide + H2O => 4-Hydroxydiclofenac + D-glucuronate + H+ in the cytosol. 4-Hydroxydiclofenac Glucuronide beta-glucuronidase, encoded by 1116014.3.1762_56.peg.
- 4-Hydroxybenzyl Ketoprofen Glucuronide + H2O => 4-Hydroxybenzyl Ketoprofen + D-glucuronate + H+ in the cytosol. 4-Hydroxybenzyl Ketoprofen Glucuronide beta-glucuronidase, encoded by 1116014.3.1762_56.peg.
- 4-Hydroxy Levamisole Glucuronide + H2O => 4-Hydroxy Levamisole (M1) + D-glucuronate in the cytosol. 4-Hydroxy Levamisole Glucuronide beta-glucuronidase, encoded by 1116014.3.1762_56.peg.
- 4-Hydroxymethamphetamine Glucuronide + H2O => 4-Hydroxymethamphetamine + D-glucuronate + H+ in the cytosol. 4-Hydroxymethamphetamine Glucuronide beta-glucuronidase, encoded by 1116014.3.1762_56.peg.
- 4-Hydroxypropranolol Glucuronide + H2O => 4-Hydroxypropanolol + D-glucuronate in the cytosol. 4-Hydroxypropranolol Glucuronide beta-glucuronidase, encoded by 1116014.3.1762_56.peg.
- 4-Hydroxy Triazolam Glucuronide + H2O => 4-Hydroxytriazolam + D-glucuronate in the cytosol. 4-Hydroxy Triazolam Glucuronide beta-glucuronidase, encoded by 1116014.3.1762_56.peg.
- 4-Hydroxyvoriconazole Glucuronide + H2O => 4-Hydroxyvoriconazole + D-glucuronate + H+ in the cytosol. 4-Hydroxyvoriconazole Glucuronide beta-glucuronidase, encoded by 1116014.3.1762_56.peg.
- 5,6-Dihydro-5-fluorouracil + NADP+ <=> 5-Fluorouracil + H+ + NADPH in the cytosol. Dihydrouracil Dehydrogenase (NADP) (5,6-dihydro-fluorouracil), encoded by 1116014.3.2308_36.peg.
- 5-hydroxy-fluvastatin-glucuronide + H2O => 5-hydroxy-fluvastatin + D-glucuronate in the cytosol. 5-hydroxy-fluvastatin-glucuronide beta-glucuronidase, encoded by 1116014.3.1762_56.peg.
- 5-Hydroxy-Sulfapyridine-O-Glucuronide + H2O => 5-Hydroxy-Sulfapyridine + D-glucuronate + H+ in the cytosol. 5-Hydroxy-Sulfapyridine-O-Glucuronide beta-glucuronidase, encoded by 1116014.3.1762_56.peg.
- 6-beta-OH-gliclazide-glucuronide + H2O => 6-beta-OH-gliclazide + D-glucuronate in the cytosol. 6-beta-OH-gliclazide-glucuronide beta-glucuronidase, encoded by 1116014.3.1762_56.peg.
- 6-hydroxy-fluvastatin-glucuronide + H2O => 6-hydroxy-fluvastatin + D-glucuronate in the cytosol. 6-hydroxy-fluvastatin-glucuronide beta-glucuronidase, encoded by 1116014.3.1762_56.peg.
- 7-beta-OH-gliclazide-glucuronide + H2O => 7-beta-OH-gliclazide + D-glucuronate in the cytosol. 7-beta-OH-gliclazide beta-glucuronidase, encoded by 1116014.3.1762_56.peg.
- 7-hydroxy-Efavirenz Glucuronide + H2O => 7-hydroxy-Efavirenz + D-glucuronate + H+ in the cytosol. 7-hydroxy-Efavirenz Glucuronide beta-glucuronidase, encoded by 1116014.3.1762_56.peg.
- 8,14-Dihydroxyefavirenz Glucuronide + H2O => 8,14-Dihydroxyefavirenz + D-glucuronate + H+ in the cytosol. 8 14-Dihydroxyefavirenz Glucuronide beta-glucuronidase, encoded by 1116014.3.1762_56.peg.
- 8-hydroxy-Efavirenz Glucuronide + H2O => 8-hydroxy-Efavirenz + D-glucuronate + H+ in the cytosol. 8-hydroxy-Efavirenz Glucuronide beta-glucuronidase, encoded by 1116014.3.1762_56.peg.
- 5-Aminosalicylic Acid (Mesalamine) + Acetyl-CoA => N-Acetyl-5-Aminosalicylic Acid + CoA in the cytosol. 5-aminosalicylic acid acetylation, encoded by 1116014.3.1554_48.peg.
- Acetaminophen glucuronide + H2O => acetaminophen/ paracetamol + D-glucuronate in the cytosol. Acetaminophen glucuronide beta-glucuronidase, encoded by 1116014.3.1762_56.peg.
- Acetaminophen Glucuronide + H2O => acetaminophen/ paracetamol + D-glucuronate in the cytosol. Acetaminophen Glucuronide beta-glucuronidase, encoded by 1116014.3.1762_56.peg.
- Acetyl 4-Aminobenzoylglycine Glucuronide + H2O => Acetyl 4-Aminobenzoylglycine + D-glucuronate in the cytosol. Acetyl 4-Aminobenzoylglycine Glucuronide beta-glucuronidase, encoded by 1116014.3.1762_56.peg.
- O2 [periplasm] + R788 (Fostamatinib) [periplasm] => CO2 [periplasm] + H+ [cytosol] + phosphate [cytosol] + R406 [periplasm]. Glycerone Phosphate Phosphohydrolase (Fostamatinib), periplasmatic, no gene assigned.
- 4-Hydroxyalprazolam Glucuronide + H2O => 4-Hydroxyalprazolam + D-glucuronate in the cytosol. 4-Hydroxyalprazolam Glucuronide beta-glucuronidase, encoded by 1116014.3.1762_56.peg.
- Alpha-Hydroxyalprazolam Glucuronide + H2O => Alpha-Hydroxyalprazolam + D-glucuronate in the cytosol. Alpha-Hydroxyalprazolam Glucuronide beta-glucuronidase, encoded by 1116014.3.1762_56.peg.
- Desmethylalfentanil Glucuronide (AM14 Glucuronide) + H2O => Desmethylalfentanil (AM14) + D-glucuronate + H+ in the cytosol. Desmethylalfentanil Glucuronide (AM14 Glucuronide) beta-glucuronidase, encoded by 1116014.3.1762_56.peg.
- AM1c-glucuronide (cyclosporine) + H2O => AM1c (cyclosporine) + D-glucuronate in the cytosol. AM1c-glucuronide (cyclosporine) beta-glucuronidase, encoded by 1116014.3.1762_56.peg.
- N-(4-Hydroxyphenyl)Propanamide Glucuronide (AM5 Glucuronide) + H2O => N-(4-Hydroxyphenyl)Propanamide (AM5) + D-glucuronate + H+ in the cytosol. N-(4-Hydroxyphenyl)Propanamide Glucuronide (AM5 Glucuronide) beta-glucuronidase, encoded by 1116014.3.1762_56.peg.
- Desmethylnoralfentanil Glucuronide (AM6 Glucuronide) + H2O => Desmethylnoralfentanil (AM6) + D-glucuronate + H+ in the cytosol. Desmethylnoralfentanil Glucuronide (AM6 Glucuronide) beta-glucuronidase, encoded by 1116014.3.1762_56.peg.
- Carboxylamiodarone Glucuronide (M19) + H2O => Carboxylamiodarone (M12) + D-glucuronate + H+ in the cytosol. Carboxylamiodarone Glucuronide (M19) beta-glucuronidase, encoded by 1116014.3.1762_56.peg.
- Amiodarone Glucuronide (M16) + H2O => Amiodarone + D-glucuronate + H+ in the cytosol. Amiodarone Glucuronide (M16) beta-glucuronidase, encoded by 1116014.3.1762_56.peg.
- Amantadine M6 Glucuronide + H2O => Oxidation Product Of M3 M6 + D-glucuronate in the cytosol. Amantadine M6 Glucuronide beta-glucuronidase, encoded by 1116014.3.1762_56.peg.
- 4-Aminobenzoylglycine Glucuronide + H2O => 4-Aminobenzoylglycine + D-glucuronate in the cytosol. 4-Aminobenzoylglycine Glucuronide beta-glucuronidase, encoded by 1116014.3.1762_56.peg.
- atorvastatin-acyl-glucuronide / G2 => atorvastatin-lactone + D-glucuronate in the cytosol. atorvastatin-acyl-glucuronide / G2 beta-glucuronidase, encoded by 1116014.3.1762_56.peg.
- atorvastatin-ether-glucuronide -G1 + 2 H2O => atorvastatin-acid + 2 D-glucuronate in the cytosol. atorvastatin-ether-glucuronide -G1 beta-glucuronidase, encoded by 1116014.3.1762_56.peg.
- atorvastatin-lactone-ether-glucuronide / G3 + H2O => atorvastatin-lactone + D-glucuronate in the cytosol. atorvastatin-lactone-ether-glucuronide / G3 beta-glucuronidase, encoded by 1116014.3.1762_56.peg.
- Bis-(P-Hydroxy-Phenyl)-Pyridyl-2-Methane Glucuronide + H2O => (Bis-(P-Hydroxyphenyl)-Pyridyl-2-Methane + D-glucuronate + H+ in the cytosol. Bis-(P-Hydroxy-Phenyl)-Pyridyl-2-Methane Glucuronide beta-glucuronidase, encoded by 1116014.3.1762_56.peg.
- BILR M10 + H2O => BILR 355 + D-glucuronate + H+ in the cytosol. BILR M10 beta-glucuronidase, encoded by 1116014.3.1762_56.peg.
- BILR M12 + H2O => BILR M7 + D-glucuronate + H+ in the cytosol. BILR M12 beta-glucuronidase, encoded by 1116014.3.1762_56.peg.
- BILR M15 + H2O => BILR M14 + D-glucuronate + H+ in the cytosol. BILR M15 beta-glucuronidase, encoded by 1116014.3.1762_56.peg.
- BILR M16 + H2O => BILR 355 + D-glucuronate + H+ in the cytosol. BILR M16 beta-glucuronidase, encoded by 1116014.3.1762_56.peg.
- Bosentan Glucuronide + H2O => Bosentan + D-glucuronate + H+ in the cytosol. Bosentan Glucuronide beta-glucuronidase, encoded by 1116014.3.1762_56.peg.
- Benzoic Acid Glucuronide + H2O => benzoate + D-glucuronate + H+ in the cytosol. Benzoic Acid Glucuronide beta-glucuronidase, encoded by 1116014.3.1762_56.peg.
- Chloramphenicol [periplasm] + H+ [cytosol] + NADPH [cytosol] <=> H2O [cytosol] + NADP+ [cytosol] + Nitrosochloramphenicol [periplasm]. Chloramphenicol Microbiota nitroreduction, periplasmatic, no gene assigned.
- S-carboxy ibuprofen glucuronide + H2O => S-carboxy ibuprofen + D-glucuronate + H+ in the cytosol. S-carboxy ibuprofen beta-glucuronidase, encoded by 1116014.3.1762_56.peg.
- Carbamazepine Glucuronide + H2O => Carbamazepine + D-glucuronate in the cytosol. Carbamazepine Glucuronide beta-glucuronidase, encoded by 1116014.3.1762_56.peg.
- 4 H+ [cytosol] + 0.5 O2 [cytosol] + Ubiquinol-8 [cytosol] => H2O [cytosol] + 4 H+ [periplasm] + Ubiquinone-8 [cytosol]. Cytochrome Cbb3 oxidase (Ubiquinol), periplasmatic, no gene assigned.
- CD6168 Glucuronide + H2O => CD6168 + D-glucuronate + 2 H+ in the cytosol. CD6168 Glucuronide beta-glucuronidase, encoded by 1116014.3.1762_56.peg.
- Chloramphenicol 3-Glucuronide + H2O => Chloramphenicol + D-glucuronate in the cytosol. Chloramphenicol 3-Glucuronide beta-glucuronidase, encoded by 1116014.3.1762_56.peg.
- Carboxycelecoxib Glucuronide + H2O => Carboxycelecoxib + D-glucuronate + H+ in the cytosol. Carboxycelecoxib Glucuronide beta-glucuronidase, encoded by 1116014.3.1762_56.peg.
- Celecoxib Glucuronide + H2O => Celecoxib + D-glucuronate in the cytosol. Celecoxib Glucuronide beta-glucuronidase, encoded by 1116014.3.1762_56.peg.
- Clopidogrel Acyl-Beta-D-Glucuronide + H2O => Clopidogrel Carboxylic Acid + D-glucuronate in the cytosol. Clopidogrel Acyl-Beta-D-Glucuronide beta-glucuronidase, encoded by 1116014.3.1762_56.peg.
- cerivastatin-M1-glucuronide + H2O => cerivastatin-M1 + D-glucuronate in the cytosol. cerivastatin-M1-glucuronide beta-glucuronidase, encoded by 1116014.3.1762_56.peg.
- cerivastatin-M23-glucuronide + H2O => cerivastatin-M23 + D-glucuronate in the cytosol. cerivastatin-M23-glucuronide beta-glucuronidase, encoded by 1116014.3.1762_56.peg.
- Clonazepam [periplasm] + 3 H+ [cytosol] + 3 NADPH [cytosol] <=> 7-Aminoclonazepam [periplasm] + 2 H2O [cytosol] + 3 NADP+ [cytosol]. Clonazepam Microbiota nitroreduction, periplasmatic, no gene assigned.
- Deaminated Amiodarone Glucuronide (M14) + H2O => Deaminated Amiodarone (M5) + D-glucuronate in the cytosol. Deaminated Amiodarone Glucuronide (M14) beta-glucuronidase, encoded by 1116014.3.1762_56.peg.
- Diclofenac Acyl Glucuronide + H2O => Diclofenac + D-glucuronate + H+ in the cytosol. Diclofenac Acyl Glucuronide beta-glucuronidase, encoded by 1116014.3.1762_56.peg.
- Di-N-Desethylamiodarone Glucuronide Conjugate (DDEA_Glc) + H2O => Di-N-Desethylamiodarone (DDEA) + D-glucuronate in the cytosol. Di-N-Desethylamiodarone Glucuronide Conjugate (DDEA_Glc) beta-glucuronidase, encoded by 1116014.3.1762_56.peg.
- Desmethylastemozole Glucuronide + H2O => Desmethylastemizole + D-glucuronate in the cytosol. Desmethylastemozole Glucuronide beta-glucuronidase, encoded by 1116014.3.1762_56.peg.
- Digoxin 16-Glucuronide + H2O => Digoxin + D-glucuronate + H+ in the cytosol. Digoxin 16-Glucuronide beta-glucuronidase, encoded by 1116014.3.1762_56.peg.
- Deleobuvir Glucuronide + H2O => Deleobuvir + D-glucuronate + 2 H+ in the cytosol. Deleobuvir Glucuronide beta-glucuronidase, encoded by 1116014.3.1762_56.peg.
- Donepezil Metabolite M11 + H2O => 6-O-Desmethyldonepezil + D-glucuronate in the cytosol. Donepezil Metabolite M11 beta-glucuronidase, encoded by 1116014.3.1762_56.peg.
- Donepezil Metabolite M12 + H2O => 5-O-Desmethyl Donepezil + D-glucuronate in the cytosol. Donepezil Metabolite M12 beta-glucuronidase, encoded by 1116014.3.1762_56.peg.
- Donepezil Metabolite M13 + H2O => Donepezil Metabolite M9 + D-glucuronate in the cytosol. Donepezil Metabolite M13 beta-glucuronidase, encoded by 1116014.3.1762_56.peg.
- Donepezil Metabolite M14 + H2O => Donepezil Metabolite M9 + D-glucuronate in the cytosol. Donepezil Metabolite M14 beta-glucuronidase, encoded by 1116014.3.1762_56.peg.
- Etravarine Dihydroxylated Glucuronide + H2O => Etravarine Dihydroxylated (M4, M5, M6) + D-glucuronate + H+ in the cytosol. Etravarine Dihydroxylated Glucuronide beta-glucuronidase, encoded by 1116014.3.1762_56.peg.
- Dihydroxyvoriconazole Glucuronide + H2O => Dihydroxyvoriconazole + D-glucuronate + H+ in the cytosol. Dihydroxyvoriconazole Glucuronide beta-glucuronidase, encoded by 1116014.3.1762_56.peg.
- Dextrorphan O-Glucuronide + H2O => Dextrorphan + D-glucuronate + H+ in the cytosol. Dextrorphan O-Glucuronide beta-glucuronidase, encoded by 1116014.3.1762_56.peg.
- Efavirenz Glucuronide + H2O => Efavirenz + D-glucuronate + H+ in the cytosol. Efavirenz Glucuronide beta-glucuronidase, encoded by 1116014.3.1762_56.peg.
- Eltrombopag Glucuronide (M2) + H2O => Eltrombopag + D-glucuronate + H+ in the cytosol. Eltrombopag Glucuronide (M2) beta-glucuronidase, encoded by 1116014.3.1762_56.peg.
- Eltrombopag M4 (Glucuronide Conjugate) + H2O => D-glucuronate + H+ + Sb_Y (Intermediate Of M4) in the cytosol. Eltrombopag M4 (Glucuronide Conjugate) beta-glucuronidase, encoded by 1116014.3.1762_56.peg.
- 17beta-estradiol 3-glucosiduronic acid + H2O => Estradiol c + D-glucuronate + H+ in the cytosol. Estradiol-17-glucuronide beta-glucuronidase, encoded by 1116014.3.1762_56.peg.
- 16-Glucuronide-estriol + H2O => Estriol c + D-glucuronate + H+ in the cytosol. Estriol-16-glucuronide beta-glucuronidase, encoded by 1116014.3.1762_56.peg.
- estrone 3-glucosiduronic acid + H2O => Estrone cytosol + D-glucuronate + H+ in the cytosol. Estrone-3-glucuronide beta-glucuronidase, encoded by 1116014.3.1762_56.peg.
- Ezetimibe Glucuronide + H2O => Ezetimibe + D-glucuronate in the cytosol. Ezetimibe Glucuronide beta-glucuronidase, encoded by 1116014.3.1762_56.peg.
- 5-Fluorocytosine + H2O + H+ => 5-Fluorouracil + Ammonium in the cytosol. Cytosine Deaminase (5-Fluorocytosine), encoded by 1116014.3.383.peg.
- 5-Fluorocytosine + H2O + H+ => 5-Fluorouracil + Ammonium in the periplasm. Cytosine Deaminase (5-Fluorocytosine), periplasmatic, no gene assigned.
- fluvstatin-glucuronide + H2O => fluvastatin + D-glucuronate in the cytosol. fluvstatin-glucuronide beta-glucuronidase, encoded by 1116014.3.1762_56.peg.
- des-isopropyl-dihydro-fluvastatin-tetranor-glucuronide + H2O => des-isopropyl-dihydro-fluvastatin-tetranor + D-glucuronate in the cytosol. des-isopropyl-dihydro-fluvastatin-tetranor-glucuronide beta-glucuronidase, encoded by 1116014.3.1762_56.peg.
- Galantamine Glucuronide + H2O => D-glucuronate + Galantamine in the cytosol. Galantamine Glucuronide beta-glucuronidase, encoded by 1116014.3.1762_56.peg.
- Gemfibrozil 1-O-Beta-Glucuronide + H2O => D-glucuronate + Gemfibrozil + H+ in the cytosol. Gemfibrozil 1-O-Beta-Glucuronide beta-glucuronidase, encoded by 1116014.3.1762_56.peg.
- M3 Glucuronide + H2O => D-glucuronate + Gemfibrozil M3 (Benzoic Acid Metabolite) + H+ in the cytosol. M3 Glucuronide beta-glucuronidase, encoded by 1116014.3.1762_56.peg.
- M2 Glucuronide + H2O => D-glucuronate + Gemfibrozil M2 (Benzyl Alcohol Metabolite) + H+ in the cytosol. M2 Glucuronide beta-glucuronidase, encoded by 1116014.3.1762_56.peg.
- M1 Glucuronide + H2O => D-glucuronate + Gemfibrozil M1 (4-Ring Hydroxylated Metabolite) + H+ in the cytosol. M1 Glucuronide beta-glucuronidase, encoded by 1116014.3.1762_56.peg.
- glucuronide-thiomethyl-acetaminophen conjugate + H2O => D-glucuronate + thiomethyl-conjugate-acetaminophen in the cytosol. glucuronide-thiomethyl-acetaminophen conjugate beta-glucuronidase, encoded by 1116014.3.1762_56.peg.
- ATP [cytosol] + H2O [cytosol] + potassium [periplasm] => ADP [cytosol] + H+ [periplasm] + potassium [cytosol] + phosphate [cytosol]. H+/K+ Gastric/Non-Gastric P-ATPase And ABC ATPase, periplasmatic (EC 3.6.3.10, 3.6.3.12), no gene assigned.
- H2O + Hesperetin 3,7-Diglucuronide => D-glucuronate + Hesperetin 7-O-Glucuronide (Aglycone Of Hesperidin) in the cytosol. Hesperetin 3 7-Diglucuronide beta-glucuronidase, encoded by 1116014.3.1762_56.peg.
- H2O + Hesperetin 7-O-Glucuronide (Aglycone Of Hesperidin) => D-glucuronate + Hesperetin in the cytosol. Hesperetin 7-O-Glucuronide (Aglycone Of Hesperidin) beta-glucuronidase, encoded by 1116014.3.1762_56.peg.
- H2O + Hesperetin 3,7-Diglucuronide => D-glucuronate + Hesperetin 3-O-Glucuronide (Aglycone Of Hesperidin) in the cytosol. Hesperetin 3 7-Diglucuronide beta-glucuronidase, encoded by 1116014.3.1762_56.peg.
- H2O + Hesperetin 3-O-Glucuronide (Aglycone Of Hesperidin) => D-glucuronate + Hesperetin in the cytosol. Hesperetin 3-O-Glucuronide (Aglycone Of Hesperidin) beta-glucuronidase, encoded by 1116014.3.1762_56.peg.
- H2O + Hesperetin 3-O-Glucuronide 7-Sulfate => D-glucuronate + H+ + Hesperetin 7-O-Sulfate in the cytosol. Hesperetin 3-O-Glucuronide 7-Sulfate beta-glucuronidase, encoded by 1116014.3.1762_56.peg.
- H2O + Hesperetin 7-O-Glucuronide 3-Sulfate => D-glucuronate + H+ + Hesperetin 3-O-Sulfate in the cytosol. Hesperetin 7-O-Glucuronide 3-Sulfate beta-glucuronidase, encoded by 1116014.3.1762_56.peg.
- H2O + ibuprofen acyl glucuronide => D-glucuronate + H+ + ibuprofen-S in the cytosol. ibuprofen acyl glucuronide beta-glucuronidase, encoded by 1116014.3.1762_56.peg.
- H2O + Indomethacin Glucuronide => D-glucuronate + H+ + Indomethacin in the cytosol. Indomethacin Glucuronide beta-glucuronidase, encoded by 1116014.3.1762_56.peg.
- H2O + Indanyl Glucuronide M1 => D-glucuronate + H+ + Indinavir in the cytosol. Indanyl Glucuronide M1 beta-glucuronidase, encoded by 1116014.3.1762_56.peg.
- Acetyl-CoA + Isoniazid <=> N-Acetylisoniazid + CoA in the cytosol. 5-aminosalicylic acid acetylation, encoded by 1116014.3.1554_48.peg.
- H2O + Isosorbide 5-Mononitrate 2-Beta-D-Glucuronide => D-glucuronate + Isosorbide 5-Mononitrate in the cytosol. Isosorbide 5-Mononitrate 2-Beta-D-Glucuronide beta-glucuronidase, encoded by 1116014.3.1762_56.peg.
- H2O + Ketoprofen Glucuronide => D-glucuronate + H+ + Ketoprofen (2-(3-Benzoylphenyl)Propionic Acid) in the cytosol. Ketoprofen Glucuronide beta-glucuronidase, encoded by 1116014.3.1762_56.peg.
- H2O + Losartan-N1-glucuronide => D-glucuronate + H+ + Losartan in the cytosol. Losartan-N1-glucuronide beta-glucuronidase, encoded by 1116014.3.1762_56.peg.
- H2O + Losartan-M4 (glucuronide derivative) => D-glucuronate + H+ + Losartan-E3174/ losartan-M6 in the cytosol. Losartan-M4 (glucuronide derivative) beta-glucuronidase, encoded by 1116014.3.1762_56.peg.
- H2O + Losartan-N2-glucuronide / Losartan-M7 => D-glucuronate + H+ + Losartan in the cytosol. Losartan-N2-glucuronide / Losartan-M7 beta-glucuronidase, encoded by 1116014.3.1762_56.peg.
- H2O + Midazolam-Glucuronide => D-glucuronate + H+ + Midazolam in the cytosol. Midazolam-glucuronide beta-glucuronidase, encoded by 1116014.3.1762_56.peg.
- H2O + Midazolam Glucuronide => D-glucuronate + Midazolam in the cytosol. Midazolam Glucuronide beta-glucuronidase, encoded by 1116014.3.1762_56.peg.
- H2O + Misonidazole Glucuronide => D-glucuronate + Misonidazole in the cytosol. Misonidazole Glucuronide beta-glucuronidase, encoded by 1116014.3.1762_56.peg.
- H2O + Morphine 3-Glucuronide => D-glucuronate + H+ + Morphine in the cytosol. Morphine 3-Glucuronide beta-glucuronidase, encoded by 1116014.3.1762_56.peg.
- H2O + Morphine 6-Glucuronide => D-glucuronate + H+ + Morphine in the cytosol. Morphine 6-Glucuronide beta-glucuronidase, encoded by 1116014.3.1762_56.peg.
- H2O + Metronidazole Beta-D-Glucuronide => D-glucuronate + Metronidazole in the cytosol. Metronidazole Beta-D-Glucuronide beta-glucuronidase, encoded by 1116014.3.1762_56.peg.
- H2O + Nisoldipine (M5) Glucuronide => D-glucuronate + H+ + Nisoldipine (M5) in the cytosol. Nisoldipine (M5) Glucuronide beta-glucuronidase, encoded by 1116014.3.1762_56.peg.
- H2O + H+ + Norverapamil Glucuronide => D-glucuronate + Norverapamil in the cytosol. Norverapamil Glucuronide beta-glucuronidase, encoded by 1116014.3.1762_56.peg.
- Norverapamil [cytosol] => Norverapamil [periplasm]. beta-glucuronidase reaction product export Norverapamil, periplasmatic, no gene assigned.
- 3 H+ [periplasm] + 3 NADPH [cytosol] + Nitrazepam, Benzalin, Neozepam [periplasm] <=> 7-Amino Nitrozepam [periplasm] + 2 H2O [periplasm] + 3 NADP+ [cytosol]. Nitrazepam Microbiota nitroreduction, periplasmatic, no gene assigned.
- N-Hydroxylated Phenacetin Glucuronide + H2O => N-Hydroxylated Phenacetin + D-glucuronate in the cytosol. N-Hydroxylated Phenacetin Glucuronide beta-glucuronidase, encoded by 1116014.3.1762_56.peg.
- H2O + O-Desmethylepigalantamine Glucuronide => D-glucuronate + O-Desmethylepigalantamine in the cytosol. O-Desmethylepigalantamine Glucuronide beta-glucuronidase, encoded by 1116014.3.1762_56.peg.
- H2O + O-Desmethylgalantamine Glucuronide => D-glucuronate + O-Desmethylgalantamine in the cytosol. O-Desmethylgalantamine Glucuronide beta-glucuronidase, encoded by 1116014.3.1762_56.peg.
- H2O + Etravarine Monohydroxylated Glucuronide (M7) => D-glucuronate + H+ + Etravarine Monohydroxylated (M1, M2, M3) in the cytosol. Etravarine Monohydroxylated Glucuronide (M7) beta-glucuronidase, encoded by 1116014.3.1762_56.peg.
- H2O + Phenobarbital O-Glucuronide => D-glucuronate + P-Hydroxyphenobarbital in the cytosol. Phenobarbital O-Glucuronide beta-glucuronidase, encoded by 1116014.3.1762_56.peg.
- H2O + 3-(3-Hydroxyphenyl)Propionate Glucuronide => D-glucuronate + p-hydroxyphenylpropionic acid in the cytosol. 3-(3-Hydroxyphenyl)Propionate Glucuronide beta-glucuronidase, encoded by 1116014.3.1762_56.peg.
- H2O + Phenacetin Glucuronide => N-Hydroxylated Phenacetin + D-glucuronate in the cytosol. Phenacetin Glucuronide beta-glucuronidase, encoded by 1116014.3.1762_56.peg.
- H2O + Probenecid Acyl Beta-D-Glucuronide => D-glucuronate + H+ + Probenecid in the cytosol. Probenecid Acyl Beta-D-Glucuronide beta-glucuronidase, encoded by 1116014.3.1762_56.peg.
- H2O + Prontosil Glucuronide => D-glucuronate + Prontosil in the cytosol. Prontosil Glucuronide beta-glucuronidase, encoded by 1116014.3.1762_56.peg.
- H2O + Propranolol Glucuronide => D-glucuronate + Propranolol in the cytosol. Propranolol Glucuronide beta-glucuronidase, encoded by 1116014.3.1762_56.peg.
- H2O + Paroxetine Mii Glucuronide => D-glucuronate + H+ + Paroxetine Mii in the cytosol. Paroxetine Mii Glucuronide beta-glucuronidase, encoded by 1116014.3.1762_56.peg.
- H2O + Paroxetine Mi Glucuronide => D-glucuronate + H+ + Paroxetine Mi in the cytosol. Paroxetine Mi Glucuronide beta-glucuronidase, encoded by 1116014.3.1762_56.peg.
- 2 H2O + pitavastatin-glucuronide => 2 D-glucuronate + 2 H+ + pitavastatin in the cytosol. pitavastatin-glucuronide beta-glucuronidase, encoded by 1116014.3.1762_56.peg.
- H2O + pravastatin glucuronide => D-glucuronate + pravastatin in the cytosol. pravastatin glucuronide beta-glucuronidase, encoded by 1116014.3.1762_56.peg.
- H2O + Lactam N-Glucuronide Of R406 => D-glucuronate + H+ + R406 in the cytosol. Lactam N-Glucuronide Of R406 beta-glucuronidase, encoded by 1116014.3.1762_56.peg.
- H2O + Glucuronide R529 => D-glucuronate + H+ + R529 in the cytosol. Glucuronide R529 beta-glucuronidase, encoded by 1116014.3.1762_56.peg.
- H2O + regorafenib-N-ß-glucuronide => D-glucuronate + H+ + Regorafenib in the cytosol. Regorafenib-glucuronide beta-glucuronidase, encoded by 1116014.3.1762_56.peg.
- H2O + Repaglinide Acyl-Beta-D-Glucuronide => D-glucuronate + H+ + Repaglinide in the cytosol. Repaglinide Acyl-Beta-D-Glucuronide beta-glucuronidase, encoded by 1116014.3.1762_56.peg.
- H2O + SKF 104557 Carbamyl Glucuronide => CO2 + D-glucuronate + H+ + SKF 104557 (N-Despropyl Ropinirole) in the cytosol. SKF 104557 Carbamyl Glucuronide beta-glucuronidase, encoded by 1116014.3.1762_56.peg.
- H2O + SKF 96990 Glucuronide => D-glucuronate + SKF 96990 in the cytosol. SKF 96990 Glucuronide beta-glucuronidase, encoded by 1116014.3.1762_56.peg.
- H2O + SKF 89124 Glucuronide => D-glucuronate + Hydroxy Ropinirole in the cytosol. SKF 89124 Glucuronide beta-glucuronidase, encoded by 1116014.3.1762_56.peg.
- 2 H2O + rosuvastatin-glucuronide => 2 D-glucuronate + 2 H+ + rosuvastatin in the cytosol. rosuvastatin-glucuronide beta-glucuronidase, encoded by 1116014.3.1762_56.peg.
- R-6-Hydroxywarfarin Glucuronate + H2O => R-6-Hydroxywarfarin + D-glucuronate + 2 H+ in the cytosol. R-6-Hydroxywarfarin Glucuronate beta-glucuronidase, encoded by 1116014.3.1762_56.peg.
- R-7-Hydroxy Warfarin Glucuronate + H2O => R-7-Hydroxywarfarin + D-glucuronate + 2 H+ in the cytosol. R-7-Hydroxy Warfarin Glucuronate beta-glucuronidase, encoded by 1116014.3.1762_56.peg.
- R-8-Hydroxywarfarin Glucuronate + H2O => R-8-Hydroxywarfarin + D-glucuronate + 2 H+ in the cytosol. R-8-Hydroxywarfarin Glucuronate beta-glucuronidase, encoded by 1116014.3.1762_56.peg.
- H2O + SCH 488128 => Ezetimibe + D-glucuronate in the cytosol. SCH 488128 beta-glucuronidase, encoded by 1116014.3.1762_56.peg.
- H2O + SCH 57871 Glucuronide => D-glucuronate + SCH 57871 in the cytosol. SCH 57871 Glucuronide beta-glucuronidase, encoded by 1116014.3.1762_56.peg.
- 2-Demethylmenaquinol 8 [cytosol] + selenate [periplasm] => 2-Demethylmenaquinone 8 [cytosol] + H2O [periplasm] + selenite [periplasm]. Selenate reductase (2-demethylmenaquinone), periplasmatic, no gene assigned.
- Menaquinol 8 [cytosol] + selenate [periplasm] => H2O [periplasm] + Menaquinone 8 [cytosol] + selenite [periplasm]. Selenate reductase (Menaquinol), periplasmatic, no gene assigned.
- H2O + Nw 1689 Acyl Glucuronide => D-glucuronate + H+ + Nw 1689 (N-Dealkylated Safinamide) in the cytosol. Nw 1689 Acyl Glucuronide beta-glucuronidase, encoded by 1116014.3.1762_56.peg.
- H2O + Sulfathiazole Glucuronide => D-glucuronate + Sulfathiazole in the cytosol. Sulfathiazole Glucuronide beta-glucuronidase, encoded by 1116014.3.1762_56.peg.
- H2O + simvastatin-acyl-glucuronide => D-glucuronate + H+ + simvastatin dihydroxy acid form in the cytosol. simvastatin-acyl-glucuronide beta-glucuronidase, encoded by 1116014.3.1762_56.peg.
- H2O + 2-Sulfamoylacetylphenol Glucuronide => D-glucuronate + H+ + 2-Sulfamoylacetylphenol in the cytosol. 2-Sulfamoylacetylphenol Glucuronide beta-glucuronidase, encoded by 1116014.3.1762_56.peg.
- H2O + SN38 glucuronide => D-glucuronate + H+ + SN-38 in the cytosol. SN38 glucuronide beta-glucuronidase, encoded by 1116014.3.1762_56.peg.
- H2O + Sulfinpyrazone Glucuronide => D-glucuronate + Sulfinpyrazone in the cytosol. Sulfinpyrazone Glucuronide beta-glucuronidase, encoded by 1116014.3.1762_56.peg.
- H2O + Sulfinpyrazone Sulfone Glucuronide => D-glucuronate + Sulfinpyrazone Sulfone in the cytosol. Sulfinpyrazone Sulfone Glucuronide beta-glucuronidase, encoded by 1116014.3.1762_56.peg.
- H2O + Sitagliptin M3 (Ether Glucuronide Conjugate Of A Hydroxylated Derivative) => D-glucuronate + Sitagliptin in the cytosol. Sitagliptin M3 (Ether Glucuronide Conjugate Of A Hydroxylated Derivative) beta-glucuronidase, encoded by 1116014.3.1762_56.peg.
- H2O + H+ + Sitagliptin M4 (N-Carbomyl Glucuronide Conjugate) => CO2 + D-glucuronate + Sitagliptin in the cytosol. Sitagliptin M4 (N-Carbomyl Glucuronide Conjugate) beta-glucuronidase, encoded by 1116014.3.1762_56.peg.
- S-4-Hydroxywarfarin Glucuronate + H2O => S-4-Hydroxywarfarin + D-glucuronate + 2 H+ in the cytosol. S-4-Hydroxywarfarin Glucuronate beta-glucuronidase, encoded by 1116014.3.1762_56.peg.
- S-6-Hydroxywarfarin Glucuronate + H2O => S-6-Hydroxywarfarin + D-glucuronate + 2 H+ in the cytosol. S-6-Hydroxywarfarin Glucuronate beta-glucuronidase, encoded by 1116014.3.1762_56.peg.
- H2O + N-(2-Methyl-3-Chlorophenyl)-Anthranilic Acid => D-glucuronate + H+ + Tolfenamic Acid in the cytosol. N-(2-Methyl-3-Chlorophenyl)-Anthranilic Acid beta-glucuronidase, encoded by 1116014.3.1762_56.peg.
- H2O + Troglitazone Glucuronide => D-glucuronate + Troglitazone in the cytosol. Troglitazone Glucuronide beta-glucuronidase, encoded by 1116014.3.1762_56.peg.
- 2 H+ [periplasm] + NADH [cytosol] + NADP+ [cytosol] => 2 H+ [cytosol] + NAD+ [cytosol] + NADPH [cytosol]. NAD(P) transhydrogenase, periplasmatic (EC 1.6.1.1), no gene assigned.
- H2O + N-(2-Hydroxymethyl-3-Chlorophenyl)-Anthranilic Acid => D-glucuronate + H+ + Tolfenamic Acid 2 in the cytosol. N-(2-Hydroxymethyl-3-Chlorophenyl)-Anthranilic Acid beta-glucuronidase, encoded by 1116014.3.1762_56.peg.
- H2O + N-(2-Hydroxymethyl-3-Chloro-4-Hydroxyphenyl)-Anthranilic Acid => D-glucuronate + H+ + Tolfenamic Acid 2A in the cytosol. N-(2-Hydroxymethyl-3-Chloro-4-Hydroxyphenyl)-Anthranilic Acid beta-glucuronidase, encoded by 1116014.3.1762_56.peg.
- H2O + N-(2-Formyl-3-Chlorophenyl) Anthranilic Acid => D-glucuronate + H+ + Tolfenamic Acid 3 in the cytosol. N-(2-Formyl-3-Chlorophenyl) Anthranilic Acid beta-glucuronidase, encoded by 1116014.3.1762_56.peg.
- H2O + Tolfenamic Acid M4A => D-glucuronate + H+ + Tolfenamic Acid 1A in the cytosol. Tolfenamic Acid M4A beta-glucuronidase, encoded by 1116014.3.1762_56.peg.
- H2O + N-(2-Methyl-3- Chloro-4-Hydroxyphenyl)-Anthranilic Acid => D-glucuronate + H+ + Tolfenamic Acid 1A in the cytosol. N-(2-Methyl-3- Chloro-4-Hydroxyphenyl)-Anthranilic Acid beta-glucuronidase, encoded by 1116014.3.1762_56.peg.
- H2O + Tolfenamic Acid M5A => D-glucuronate + Tolfenamic Acid 1B in the cytosol. Tolfenamic Acid M5A beta-glucuronidase, encoded by 1116014.3.1762_56.peg.
- H2O + Tolfenamic Acid M5B => D-glucuronate + N-(2-Methyl-3-Chloro-5-Hydroxyphenyl)-Anthranilic Acid in the cytosol. Tolfenamic Acid M5B beta-glucuronidase, encoded by 1116014.3.1762_56.peg.
- H2O + N-(2-Methyl-3-Chloro-5-Hydroxyphenyl)-Anthranilic Acid => D-glucuronate + H+ + Tolfenamic Acid 1B in the cytosol. N-(2-Methyl-3-Chloro-5-Hydroxyphenyl)-Anthranilic Acid beta-glucuronidase, encoded by 1116014.3.1762_56.peg.
- H2O + N-(2-Carboxy-3-Chlorophenyl)-Anthranilic Acid => D-glucuronate + H+ + Tolfenamic Acid 4 in the cytosol. N-(2-Carboxy-3-Chlorophenyl)-Anthranilic Acid beta-glucuronidase, encoded by 1116014.3.1762_56.peg.
- H2O + N-(2-Methyl-3-Chloro-4-Metoxyphenyl)-Anthranilic Acid => D-glucuronate + H+ + Tolfenamic Acid 1X in the cytosol. N-(2-Methyl-3-Chloro-4-Metoxyphenyl)-Anthranilic Acid beta-glucuronidase, encoded by 1116014.3.1762_56.peg.
- H2O + Telmisartan Glucuronide => D-glucuronate + H+ + Telmisartan in the cytosol. Telmisartan Glucuronide beta-glucuronidase, encoded by 1116014.3.1762_56.peg.
- H2O + Tolcapone N-Acetyl Amino Glucuronide => D-glucuronate + Tolcapone N-Acetyl Amino Metabolite in the cytosol. Tolcapone N-Acetyl Amino Glucuronide beta-glucuronidase, encoded by 1116014.3.1762_56.peg.
- H2O + Tolcapone Amine Glucuronide => D-glucuronate + Tolcapone Amine Derivative in the cytosol. Tolcapone Amine Glucuronide beta-glucuronidase, encoded by 1116014.3.1762_56.peg.
- H2O + Tolcapone 3-Beta-D-Glucuronide => D-glucuronate + Tolcapone in the cytosol. Tolcapone 3-Beta-D-Glucuronide beta-glucuronidase, encoded by 1116014.3.1762_56.peg.
- H2O + Tempol 1-O-Glucuronide And 4-O-Glucoside => D-glucuronate + H+ + Tempol 4-O-Glucoside in the cytosol. Tempol 1-O-Glucuronide And 4-O-Glucoside beta-glucuronidase, encoded by 1116014.3.1762_56.peg.
- H2O + Tempol 4-O-Glucuronide => D-glucuronate + H+ + Tempol Hydroxylamine in the cytosol. Tempol 4-O-Glucuronide beta-glucuronidase, encoded by 1116014.3.1762_56.peg.
- H2O + thiomethyl-sulphoxide-acetaminophen-glucuronide => D-glucuronate + thiomethyl-sulphoxide-conjugate-acetaminophen in the cytosol. thiomethyl-sulphoxide-acetaminophen-glucuronide beta-glucuronidase, encoded by 1116014.3.1762_56.peg.
- 2 S-Adenosyl-L-homocysteine + Eltrombopag M3 (Glucuronide Conjugate) + 4 H+ + 2 NADH => 2 S-Adenosyl-L-methionine + D-glucuronate + 2 NAD+ + Sb-611855 (Intermediate Of M3) in the cytosol. Eltrombopag M3 (Glucuronide Conjugate) beta-glucuronidase, encoded by 1116014.3.1762_56.peg.
- S-Adenosyl-L-methionine + glucuronide-conjugate of 3-methoxy-acetaminophen + H2O => 3-methoxy-acetaminophen + S-Adenosyl-L-homocysteine + D-glucuronate + H+ in the cytosol. glucuronide-conjugate of 3-methoxy-acetaminophen beta-glucuronidase, encoded by 1116014.3.1762_56.peg.